One subsystem of blankName (saracardoso/Metabolic_Models), a genome-scale metabolic model of Homo sapiens: 4034 reactions and 586 genes (part 4 of 20).

- arginine [cytosol] + Na+ [extracellular] + valine [extracellular] -> arginine [extracellular] + Na+ [cytosol] + valine [cytosol]. MAR05888, encoded by SLC7A6. PMID 14770309, 14770310.
- arginine [extracellular] + threonine [cytosol] -> arginine [cytosol] + threonine [extracellular]. MAR05936, encoded by SLC7A9 and SLC7A6 and SLC3A1. PMID 14770309, 14770310.
- arginine [cytosol] + Na+ [extracellular] + threonine [extracellular] -> arginine [extracellular] + Na+ [cytosol] + threonine [cytosol]. MAR05893, encoded by SLC7A6. PMID 14770309, 14770310.
- arginine [extracellular] + homoserine [cytosol] -> arginine [cytosol] + homoserine [extracellular]. MAR05937, encoded by SLC7A9 and SLC7A6 and SLC3A1. PMID 14770309, 14770310.
- arginine [cytosol] + homoserine [extracellular] + Na+ [extracellular] -> arginine [extracellular] + homoserine [cytosol] + Na+ [cytosol]. MAR05898, encoded by SLC7A6. PMID 14770309, 14770310.
- arginine [extracellular] + isoleucine [cytosol] -> arginine [cytosol] + isoleucine [extracellular]. MAR05938, encoded by SLC7A9 and SLC7A6 and SLC3A1. PMID 14770309, 14770310.
- arginine [cytosol] + isoleucine [extracellular] + Na+ [extracellular] -> arginine [extracellular] + isoleucine [cytosol] + Na+ [cytosol]. MAR05903, encoded by SLC7A6. PMID 14770309, 14770310.
- arginine [extracellular] + Na+ [extracellular] -> arginine [cytosol] + Na+ [cytosol]. MAR08629, encoded by SLC6A14. Closed in the default model.
- arginine [cytosol] + lysine [mitochondria] + H+ [inner mitochondria] -> arginine [mitochondria] + H+ [mitochondria] + lysine [cytosol]. MAR06299, encoded by SLC25A2. PMID 14598172. Closed in the default model.
- arginine [mitochondria] + lysine [cytosol] + H+ [inner mitochondria] -> arginine [cytosol] + H+ [mitochondria] + lysine [mitochondria]. MAR06300, encoded by SLC25A2. PMID 14598172. Closed in the default model.
- arginine [cytosol] + ornithine [mitochondria] + H+ [inner mitochondria] -> arginine [mitochondria] + H+ [mitochondria] + ornithine [cytosol]. MAR06308, encoded by SLC25A15 or SLC25A2. PMID 14598172. Closed in the default model.
- arginine [mitochondria] + ornithine [cytosol] + H+ [inner mitochondria] -> arginine [cytosol] + H+ [mitochondria] + ornithine [mitochondria]. MAR06307, encoded by SLC25A15 or SLC25A2. PMID 14598172. Closed in the default model.
- arginine [cytosol] + histidine [mitochondria] + H+ [inner mitochondria] -> arginine [mitochondria] + H+ [mitochondria] + histidine [cytosol]. MAR06310, encoded by SLC25A2. PMID 14598172. Closed in the default model.
- arginine [mitochondria] + H+ [cytosol] + histidine [cytosol] -> arginine [cytosol] + H+ [mitochondria] + histidine [mitochondria]. MAR06309, encoded by SLC25A2. PMID 14598172. Closed in the default model.
- arginine [cytosol] + citrulline [mitochondria] + H+ [inner mitochondria] -> arginine [mitochondria] + citrulline [cytosol] + H+ [mitochondria]. MAR06312, encoded by SLC25A2. PMID 14598172. Closed in the default model.
- arginine [mitochondria] + citrulline [cytosol] + H+ [cytosol] -> arginine [cytosol] + citrulline [mitochondria] + H+ [mitochondria]. MAR06311, encoded by SLC25A2. PMID 14598172. Closed in the default model.
- arginine [cytosol] + H+ [inner mitochondria] -> arginine [mitochondria] + H+ [mitochondria]. MAR06323, encoded by SLC25A15 or SLC25A2. PMID 14598172, 18406340. Closed in the default model.
- arginine [mitochondria] + H+ [cytosol] -> arginine [cytosol] + H+ [mitochondria]. MAR06324, encoded by SLC25A15 or SLC25A2. PMID 14598172, 8132483. Closed in the default model.
- arginine [cytosol] + H+ [mitochondria] <-> arginine [mitochondria] + H+ [cytosol]. Arginine Mitochondrial Transport via Ornithine Carrier (EC 4.3.2.1), encoded by SLC25A15 or SLC25A2. PMID 14598172.
- arginine [cytosol] + glutamine [extracellular] + H+ [extracellular] -> arginine [extracellular] + glutamine [cytosol] + H+ [cytosol]. Transport of Glutamine by Y+Lat1 Or Y+Lat2 with Symporter of H, encoded by (SLC7A6 and SLC3A2) or (SLC7A7 and SLC3A2). PMID 11546643, 18195088.
- arginine [extracellular] + chloride [extracellular] + 2 Na+ [extracellular] -> arginine [cytosol] + chloride [cytosol] + 2 Na+ [cytosol]. MAR09592, encoded by SLC6A9 or SLC6A14. Closed in the default model.
- arginine [cytosol] + histidine [extracellular] + Na+ [extracellular] -> arginine [extracellular] + histidine [cytosol] + Na+ [cytosol]. Transport of L-Histidine by Y+Lat1 Or Y+Lat2 Transporters, encoded by (SLC7A6 and SLC3A2) or (SLC7A7 and SLC3A2). PMID 11546643, 18195088.
- arginine [extracellular] + chloride [extracellular] + Na+ [extracellular] -> arginine [cytosol] + chloride [cytosol] + Na+ [cytosol]. Arginine Transport by B0At3, encoded by CLTRN and SLC6A18. Closed in the default model.
- arginine [cytosol] + H+ [extracellular] + histidine [extracellular] -> arginine [extracellular] + H+ [cytosol] + histidine [cytosol]. Transport of Histidine by Y+Lat1 Or Y+Lat2 with Symporter of H, encoded by (SLC7A6 and SLC3A2) or (SLC7A7 and SLC3A2). PMID 11546643, 18195088.
- arginine [extracellular] + putrescine [cytosol] -> arginine [cytosol] + putrescine [extracellular]. Putrescine Export via Putrescine/Arginine Exchanger (EC 3.6.3.44), encoded by SLC7A7 and SLC3A2.
- arginine [cytosol] + H+ [extracellular] + leucine [extracellular] -> arginine [extracellular] + H+ [cytosol] + leucine [cytosol]. Transport of Leucine by Y+Lat1 Or Y+Lat2 with Symporter of H, encoded by (SLC7A6 and SLC3A2) or (SLC7A7 and SLC3A2). PMID 11546643, 18195088.
- arginine [extracellular] + N1-acetylspermidine [cytosol] -> arginine [cytosol] + N1-acetylspermidine [extracellular]. Transport by Y+Lat-2 into Extracellular Space, encoded by SLC7A6 and SLC3A2. PMID 18660501.
- arginine [cytosol] + H+ [extracellular] + methionine [extracellular] -> arginine [extracellular] + H+ [cytosol] + methionine [cytosol]. Transport of Methionine by Y+Lat1 Or Y+Lat2 with Symporter of H, encoded by (SLC7A6 and SLC3A2) or (SLC7A7 and SLC3A2). PMID 11546643, 18195088.
- methionine [cytosol] -> methionine [extracellular]. MAR05073, encoded by (SLC7A8 and SLC3A2) or SLC7A2 or SLC7A5 or SLC36A1 or SLC7A1 or SLC43A1 or SLC7A7 or SLC7A3 or SLC43A2. PMID 12930836, 16288981, 911815, 10049700, 10574970, 11389679, 11557028, 11564694, 12824232, 14574404. Closed in the default model.
- methionine [extracellular] + Na+ [extracellular] -> methionine [cytosol] + Na+ [cytosol]. MAR05324, encoded by SLC6A15 or SLC38A1 or SLC38A2 or SLC38A4 or SLC6A19 or SLC22A5 or SLC6A14. PMID 12845534. Closed in the default model.
- glycine [cytosol] + methionine [extracellular] <-> glycine [extracellular] + methionine [cytosol]. MAR05461, encoded by SLC7A5. PMID 14770309, 14770310.
- glycine [extracellular] -> glycine [cytosol]. MAR05076, encoded by (SLC7A8 and SLC3A2) or SLC7A2 or SLC7A5 or SLC36A1 or SLC7A10 or SLC7A1 or SLC43A1 or SLC7A7 or SLC6A18 or SLC7A3 or SLC43A2. PMID 12930836, 16288981, 911815, 10049700, 10574970, 11389679, 11557028, 11564694, 12824232, 14574404. Closed in the default model.
- glutamine [cytosol] + glycine [extracellular] <-> glutamine [extracellular] + glycine [cytosol]. MAR05459, encoded by SLC7A5. PMID 14770309, 14770310.
- glutamine [extracellular] + Na+ [extracellular] -> glutamine [cytosol] + Na+ [cytosol]. MAR05308, encoded by SLC6A15 or SLC1A5 or SLC38A1 or SLC38A2 or SLC38A4 or SLC6A19 or SLC6A14. PMID 12845534, 10823827, 11452978, 15632147. Closed in the default model.
- glutamine [cytosol] -> glutamine [extracellular]. MAR05078, encoded by (SLC7A8 and SLC3A2) or SLC7A2 or SLC7A5 or SLC36A1 or SLC7A1 or SLC43A1 or SLC7A7 or SLC7A3 or SLC43A2. PMID 12930836, 16288981, 911815, 10049700, 10574970, 11389679, 11557028, 11564694, 12824232, 14574404. Closed in the default model.
- glutamine [extracellular] + H+ [cytosol] + 2 Na+ [extracellular] -> glutamine [cytosol] + H+ [extracellular] + 2 Na+ [cytosol]. MAR05310, encoded by SLC38A5 or SLC38A3. Closed in the default model.
- glutamine [cytosol] + serine [extracellular] <-> glutamine [extracellular] + serine [cytosol]. MAR05487, encoded by SLC7A5 or SLC7A10 or SLC3A2. PMID 14770309, 14770310.
- glutamine [cytosol] + methionine [extracellular] <-> glutamine [extracellular] + methionine [cytosol]. MAR05488, encoded by SLC7A5. PMID 14770309, 14770310.
- glutamine [cytosol] + tryptophan [extracellular] <-> glutamine [extracellular] + tryptophan [cytosol]. MAR05489, encoded by SLC7A5. PMID 14770309, 14770310.
- glutamine [cytosol] + phenylalanine [extracellular] <-> glutamine [extracellular] + phenylalanine [cytosol]. MAR05490, encoded by SLC7A5. PMID 14770309, 14770310.
- glutamine [cytosol] + tyrosine [extracellular] <-> glutamine [extracellular] + tyrosine [cytosol]. MAR05491, encoded by SLC7A5. PMID 14770309, 14770310.
- cysteine [cytosol] + glutamine [extracellular] <-> cysteine [extracellular] + glutamine [cytosol]. MAR05492, encoded by (SLC7A10 and SLC3A2) or (SLC7A5 and SLC3A2). PMID 14770309, 14770310.
- cysteine [extracellular] -> cysteine [cytosol]. MAR05084, encoded by (SLC7A8 and SLC3A2) or SLC7A2 or SLC7A5 or SLC36A1 or SLC7A10 or SLC7A1 or SLC43A1 or SLC7A7 or SLC7A3 or SLC43A2. PMID 12930836, 16288981, 911815, 10049700, 10574970, 11389679, 11557028, 11564694, 12824232, 14574404. Closed in the default model.
- cysteine [cytosol] + glycine [extracellular] <-> cysteine [extracellular] + glycine [cytosol]. MAR05465, encoded by (SLC7A8 and SLC3A2) or SLC7A5. PMID 14770309, 14770310.
- cysteine [cytosol] + serine [extracellular] <-> cysteine [extracellular] + serine [cytosol]. MAR05504, encoded by SLC7A5. PMID 14770309, 14770310.
- cysteine [cytosol] + methionine [extracellular] <-> cysteine [extracellular] + methionine [cytosol]. MAR05515, encoded by SLC7A5. PMID 14770309, 14770310.
- cysteine [cytosol] + tryptophan [extracellular] <-> cysteine [extracellular] + tryptophan [cytosol]. MAR05525, encoded by SLC7A5. PMID 14770309, 14770310.
- cysteine [cytosol] + tyrosine [extracellular] <-> cysteine [extracellular] + tyrosine [cytosol]. MAR05542, encoded by SLC7A5. PMID 14770309, 14770310.
- cysteine [extracellular] + leucine [cytosol] -> cysteine [cytosol] + leucine [extracellular]. MAR05550, encoded by SLC7A9 and SLC3A1. PMID 14770309, 14770310. Closed in the default model.
- cysteine [cytosol] + phenylalanine [extracellular] -> cysteine [extracellular] + phenylalanine [cytosol]. MAR05534, encoded by SLC7A5 or ABCA1. PMID 14770309, 14770310. Closed in the default model.
- cysteine [cytosol] + proline [extracellular] <-> cysteine [extracellular] + proline [cytosol]. MAR05551, encoded by SLC7A5. PMID 14770309, 14770310.
- asparagine [cytosol] + cysteine [extracellular] <-> asparagine [extracellular] + cysteine [cytosol]. MAR05552, encoded by SLC7A5. PMID 14770309, 14770310.
- asparagine [extracellular] -> asparagine [cytosol]. MAR05088, encoded by (SLC7A8 and SLC3A2) or SLC7A2 or SLC7A5 or SLC36A1 or SLC7A1 or SLC43A1 or SLC7A7 or SLC7A3 or SLC43A2. PMID 12930836, 16288981, 911815, 10049700, 10574970, 11389679, 11557028, 11564694, 12824232, 14574404. Closed in the default model.
- asparagine [cytosol] + glycine [extracellular] <-> asparagine [extracellular] + glycine [cytosol]. MAR05468, encoded by SLC7A5. PMID 14770309, 14770310.
- asparagine [extracellular] + Na+ [extracellular] -> asparagine [cytosol] + Na+ [cytosol]. MAR05311, encoded by SLC6A15 or SLC38A1 or SLC38A2 or SLC38A4 or SLC6A14. PMID 12845534, 10823827, 11452978, 15632147. Closed in the default model.
- asparagine [cytosol] + glutamine [extracellular] <-> asparagine [extracellular] + glutamine [cytosol]. MAR05495, encoded by SLC7A5. PMID 14770309, 14770310.
- asparagine [extracellular] + H+ [cytosol] + 2 Na+ [extracellular] -> asparagine [cytosol] + H+ [extracellular] + 2 Na+ [cytosol]. MAR05313, encoded by SLC38A5 or SLC38A3. Closed in the default model.
- asparagine [cytosol] + serine [extracellular] <-> asparagine [extracellular] + serine [cytosol]. MAR05507, encoded by SLC7A5. PMID 14770309, 14770310.
- asparagine [cytosol] + methionine [extracellular] <-> asparagine [extracellular] + methionine [cytosol]. MAR05518, encoded by SLC7A5. PMID 14770309, 14770310.
- asparagine [cytosol] + tyrosine [extracellular] <-> asparagine [extracellular] + tyrosine [cytosol]. MAR05545, encoded by SLC7A5. PMID 14770309, 14770310.
- asparagine [cytosol] + leucine [extracellular] <-> asparagine [extracellular] + leucine [cytosol]. MAR05558, encoded by SLC7A5. PMID 14770309, 14770310.
- asparagine [cytosol] + proline [extracellular] <-> asparagine [extracellular] + proline [cytosol]. MAR05563, encoded by SLC7A5. PMID 14770309, 14770310.
- asparagine [cytosol] + valine [extracellular] <-> asparagine [extracellular] + valine [cytosol]. MAR05568, encoded by SLC7A5. PMID 14770309, 14770310.
- asparagine [cytosol] + threonine [extracellular] <-> asparagine [extracellular] + threonine [cytosol]. MAR05569, encoded by SLC7A5. PMID 14770309, 14770310.
- asparagine [cytosol] + homoserine [extracellular] <-> asparagine [extracellular] + homoserine [cytosol]. MAR05570, encoded by SLC7A5. PMID 14770309, 14770310.
- asparagine [cytosol] + isoleucine [extracellular] <-> asparagine [extracellular] + isoleucine [cytosol]. MAR05571, encoded by SLC7A5. PMID 14770309, 14770310.
- asparagine [extracellular] + glycine [cytosol] + Na+ [extracellular] -> asparagine [cytosol] + glycine [extracellular] + Na+ [cytosol]. MAR05752, encoded by SLC7A6. PMID 14770309, 14770310.
- asparagine [cytosol] + tryptophan [extracellular] -> asparagine [extracellular] + tryptophan [cytosol]. MAR05528, encoded by SLC7A5 or ABCA1. PMID 14770309, 14770310. Closed in the default model.
- asparagine [extracellular] + glutamine [cytosol] + Na+ [extracellular] -> asparagine [cytosol] + glutamine [extracellular] + Na+ [cytosol]. MAR05754, encoded by SLC7A6 or SLC1A5. PMID 14770309, 14770310.
- asparagine [cytosol] + phenylalanine [extracellular] -> asparagine [extracellular] + phenylalanine [cytosol]. MAR05537, encoded by SLC7A5 or ABCA1. PMID 14770309, 14770310. Closed in the default model.
- asparagine [extracellular] + Na+ [extracellular] + serine [cytosol] -> asparagine [cytosol] + Na+ [cytosol] + serine [extracellular]. MAR05755, encoded by SLC7A6 or SLC1A5. PMID 14770309, 14770310.
- asparagine [cytosol] + glycine [extracellular] + Na+ [extracellular] -> asparagine [extracellular] + glycine [cytosol] + Na+ [cytosol]. MAR05597, encoded by SLC7A6 or SLC7A5. PMID 14770309, 14770310.
- asparagine [extracellular] + methionine [cytosol] + Na+ [extracellular] -> asparagine [cytosol] + methionine [extracellular] + Na+ [cytosol]. MAR05756, encoded by SLC7A6. PMID 14770309, 14770310.
- asparagine [cytosol] + glutamine [extracellular] + Na+ [extracellular] -> asparagine [extracellular] + glutamine [cytosol] + Na+ [cytosol]. MAR05627, encoded by SLC7A6 or SLC1A5. PMID 14770309, 14770310.
- asparagine [extracellular] + Na+ [extracellular] + tryptophan [cytosol] -> asparagine [cytosol] + Na+ [cytosol] + tryptophan [extracellular]. MAR05757, encoded by SLC7A6. PMID 14770309, 14770310.
- asparagine [cytosol] + Na+ [extracellular] + serine [extracellular] -> asparagine [extracellular] + Na+ [cytosol] + serine [cytosol]. MAR05642, encoded by SLC7A6 or SLC1A5. PMID 14770309, 14770310.
- asparagine [extracellular] + Na+ [extracellular] + phenylalanine [cytosol] -> asparagine [cytosol] + Na+ [cytosol] + phenylalanine [extracellular]. MAR05758, encoded by SLC7A6. PMID 14770309, 14770310.
- asparagine [cytosol] + methionine [extracellular] + Na+ [extracellular] -> asparagine [extracellular] + methionine [cytosol] + Na+ [cytosol]. MAR05657, encoded by SLC7A6 or SLC7A5. PMID 14770309, 14770310.
- asparagine [extracellular] + Na+ [extracellular] + tyrosine [cytosol] -> asparagine [cytosol] + Na+ [cytosol] + tyrosine [extracellular]. MAR05759, encoded by SLC7A6. PMID 14770309, 14770310.
- asparagine [cytosol] + Na+ [extracellular] + tryptophan [extracellular] -> asparagine [extracellular] + Na+ [cytosol] + tryptophan [cytosol]. MAR05672, encoded by SLC7A6 or SLC7A5. PMID 14770309, 14770310.
- asparagine [extracellular] + cysteine [cytosol] + Na+ [extracellular] -> asparagine [cytosol] + cysteine [extracellular] + Na+ [cytosol]. MAR05760, encoded by SLC7A6 or SLC1A5. PMID 14770309, 14770310.
- asparagine [cytosol] + Na+ [extracellular] + phenylalanine [extracellular] -> asparagine [extracellular] + Na+ [cytosol] + phenylalanine [cytosol]. MAR05687, encoded by SLC7A6. PMID 14770309, 14770310.
- asparagine [extracellular] + leucine [cytosol] + Na+ [extracellular] -> asparagine [cytosol] + leucine [extracellular] + Na+ [cytosol]. MAR05761, encoded by SLC7A6. PMID 14770309, 14770310.
- asparagine [cytosol] + Na+ [extracellular] + tyrosine [extracellular] -> asparagine [extracellular] + Na+ [cytosol] + tyrosine [cytosol]. MAR05702, encoded by SLC7A6. PMID 14770309, 14770310.
- asparagine [extracellular] + Na+ [extracellular] + proline [cytosol] -> asparagine [cytosol] + Na+ [cytosol] + proline [extracellular]. MAR05762, encoded by SLC7A6. PMID 14770309, 14770310.
- asparagine [cytosol] + cysteine [extracellular] + Na+ [extracellular] -> asparagine [extracellular] + cysteine [cytosol] + Na+ [cytosol]. MAR05717, encoded by SLC7A6 or SLC1A5 or SLC1A4. PMID 14770309, 14770310.
- asparagine [extracellular] + Na+ [extracellular] + valine [cytosol] -> asparagine [cytosol] + Na+ [cytosol] + valine [extracellular]. MAR05763, encoded by SLC7A6. PMID 14770309, 14770310.
- asparagine [cytosol] + leucine [extracellular] + Na+ [extracellular] -> asparagine [extracellular] + leucine [cytosol] + Na+ [cytosol]. MAR05732, encoded by SLC7A6. PMID 14770309, 14770310.
- asparagine [extracellular] + Na+ [extracellular] + threonine [cytosol] -> asparagine [cytosol] + Na+ [cytosol] + threonine [extracellular]. MAR05764, encoded by SLC7A6 or SLC1A5. PMID 14770309, 14770310.
- asparagine [cytosol] + Na+ [extracellular] + proline [extracellular] -> asparagine [extracellular] + Na+ [cytosol] + proline [cytosol]. MAR05747, encoded by SLC7A6. PMID 14770309, 14770310.
- asparagine [extracellular] + homoserine [cytosol] + Na+ [extracellular] -> asparagine [cytosol] + homoserine [extracellular] + Na+ [cytosol]. MAR05765, encoded by SLC7A6. PMID 14770309, 14770310.
- asparagine [cytosol] + Na+ [extracellular] + valine [extracellular] -> asparagine [extracellular] + Na+ [cytosol] + valine [cytosol]. MAR05778, encoded by SLC7A6. PMID 14770309, 14770310.
- asparagine [extracellular] + isoleucine [cytosol] + Na+ [extracellular] -> asparagine [cytosol] + isoleucine [extracellular] + Na+ [cytosol]. MAR05766, encoded by SLC7A6. PMID 14770309, 14770310.
- asparagine [cytosol] + Na+ [extracellular] + threonine [extracellular] -> asparagine [extracellular] + Na+ [cytosol] + threonine [cytosol]. MAR05793, encoded by SLC7A6 or SLC1A5. PMID 14770309, 14770310.
- asparagine [extracellular] + lysine [cytosol] + Na+ [extracellular] -> asparagine [cytosol] + lysine [extracellular] + Na+ [cytosol]. MAR05882, encoded by SLC7A6. PMID 14770309, 14770310.
- asparagine [cytosol] + homoserine [extracellular] + Na+ [extracellular] -> asparagine [extracellular] + homoserine [cytosol] + Na+ [cytosol]. MAR05808, encoded by SLC7A6. PMID 14770309, 14770310.
- asparagine [extracellular] + Na+ [extracellular] + ornithine [cytosol] -> asparagine [cytosol] + Na+ [cytosol] + ornithine [extracellular]. MAR05884, encoded by SLC7A6. PMID 14770309, 14770310.
- asparagine [cytosol] + isoleucine [extracellular] + Na+ [extracellular] -> asparagine [extracellular] + isoleucine [cytosol] + Na+ [cytosol]. MAR05823, encoded by SLC7A6. PMID 14770309, 14770310.
- asparagine [extracellular] + histidine [cytosol] + Na+ [extracellular] -> asparagine [cytosol] + histidine [extracellular] + Na+ [cytosol]. MAR05885, encoded by SLC7A6. PMID 14770309, 14770310.
- asparagine [cytosol] + lysine [extracellular] -> asparagine [extracellular] + lysine [cytosol]. MAR05918, encoded by SLC7A9 and SLC7A6 and SLC3A1. PMID 14770309, 14770310.
- asparagine [extracellular] + citrulline [cytosol] + Na+ [extracellular] -> asparagine [cytosol] + citrulline [extracellular] + Na+ [cytosol]. MAR05886, encoded by SLC7A6. PMID 14770309, 14770310.
- asparagine [cytosol] + ornithine [extracellular] -> asparagine [extracellular] + ornithine [cytosol]. MAR05950, encoded by SLC7A9 and SLC7A6 and SLC3A1. PMID 14770309, 14770310.
- asparagine [extracellular] + H+ [cytosol] + Na+ [extracellular] -> asparagine [cytosol] + H+ [extracellular] + Na+ [cytosol]. MAR06382, encoded by SLC38A5 or SLC38A1 or SLC38A2 or SLC38A4 or SLC6A14. PMID 12845534. Closed in the default model.
- asparagine [cytosol] + histidine [extracellular] -> asparagine [extracellular] + histidine [cytosol]. MAR05966, encoded by SLC7A9 and SLC7A6 and SLC3A1. PMID 14770309, 14770310.
- asparagine [extracellular] + chloride [extracellular] + 2 Na+ [extracellular] -> asparagine [cytosol] + chloride [cytosol] + 2 Na+ [cytosol]. Transport of L-Asparagine by Atb0 Transporter, encoded by SLC6A14. PMID 18195088. Closed in the default model.
- asparagine [cytosol] + citrulline [extracellular] -> asparagine [extracellular] + citrulline [cytosol]. MAR05982, encoded by SLC7A9 and SLC7A6 and SLC3A1. PMID 14770309, 14770310.
- asparagine [extracellular] + chloride [extracellular] + Na+ [extracellular] -> asparagine [cytosol] + chloride [cytosol] + Na+ [cytosol]. Asparagine Transport by B0At3, encoded by CLTRN and SLC6A18. Closed in the default model.
- asparagine [cytosol] -> asparagine [mitochondria]. MAR05096, no gene assigned. PMID 11452978. Closed in the default model.
- citrulline [cytosol] -> citrulline [extracellular]. MAR04849, encoded by SLC7A2. PMID 14770310, 11004451, 15465786, 16082501, 17466261, 7718542, 10049700, 10072483, 10391915, 10574970, 11311135, 11389679, 11557028, 11564694, 11742812, 11827462, 12117417, 12824232, 14574404, 7690540, 9751058, 9759917, 12883891, 16288981, 1904693, 4424190, 6432599, 9868191. Closed in the default model.
- citrulline [extracellular] + H+ [extracellular] + ornithine [cytosol] -> citrulline [cytosol] + H+ [cytosol] + ornithine [extracellular]. MAR04995, no gene assigned. PMID 14770309, 14770310. Closed in the default model.
- citrulline [cytosol] + lysine [extracellular] <-> citrulline [extracellular] + lysine [cytosol]. MAR05581, encoded by SLC7A6 or SLC7A5. PMID 14770309, 14770310.
- citrulline [cytosol] + histidine [extracellular] <-> citrulline [extracellular] + histidine [cytosol]. MAR05586, encoded by SLC7A6 or SLC7A5. PMID 14770309, 14770310.
- citrulline [extracellular] + glycine [cytosol] -> citrulline [cytosol] + glycine [extracellular]. MAR05971, encoded by SLC7A9 and SLC7A6 and SLC3A1. PMID 14770309, 14770310.
- citrulline [cytosol] + glycine [extracellular] + Na+ [extracellular] -> citrulline [extracellular] + glycine [cytosol] + Na+ [cytosol]. MAR05831, encoded by SLC7A6. PMID 14770309, 14770310.
- citrulline [extracellular] + glutamine [cytosol] -> citrulline [cytosol] + glutamine [extracellular]. MAR05973, encoded by SLC7A9 and SLC7A6 and SLC3A1. PMID 14770309, 14770310.
- citrulline [cytosol] + glutamine [extracellular] + Na+ [extracellular] -> citrulline [extracellular] + glutamine [cytosol] + Na+ [cytosol]. MAR05841, encoded by SLC7A6. PMID 14770309, 14770310.
- citrulline [extracellular] + serine [cytosol] -> citrulline [cytosol] + serine [extracellular]. MAR05974, encoded by SLC7A9 and SLC7A6 and SLC3A1. PMID 14770309, 14770310.
- citrulline [cytosol] + Na+ [extracellular] + serine [extracellular] -> citrulline [extracellular] + Na+ [cytosol] + serine [cytosol]. MAR05846, encoded by SLC7A6. PMID 14770309, 14770310.
- citrulline [extracellular] + methionine [cytosol] -> citrulline [cytosol] + methionine [extracellular]. MAR05975, encoded by SLC7A9 and SLC7A6 and SLC3A1. PMID 14770309, 14770310.
- citrulline [cytosol] + methionine [extracellular] + Na+ [extracellular] -> citrulline [extracellular] + methionine [cytosol] + Na+ [cytosol]. MAR05851, encoded by SLC7A6. PMID 14770309, 14770310.
- citrulline [extracellular] + tryptophan [cytosol] -> citrulline [cytosol] + tryptophan [extracellular]. MAR05976, encoded by SLC7A9 and SLC7A6 and SLC3A1. PMID 14770309, 14770310.
- citrulline [cytosol] + Na+ [extracellular] + tryptophan [extracellular] -> citrulline [extracellular] + Na+ [cytosol] + tryptophan [cytosol]. MAR05856, encoded by SLC7A6. PMID 14770309, 14770310.
- citrulline [extracellular] + phenylalanine [cytosol] -> citrulline [cytosol] + phenylalanine [extracellular]. MAR05977, encoded by SLC7A9 and SLC7A6 and SLC3A1. PMID 14770309, 14770310.
- citrulline [cytosol] + Na+ [extracellular] + phenylalanine [extracellular] -> citrulline [extracellular] + Na+ [cytosol] + phenylalanine [cytosol]. MAR05861, encoded by SLC7A6. PMID 14770309, 14770310.
- citrulline [extracellular] + tyrosine [cytosol] -> citrulline [cytosol] + tyrosine [extracellular]. MAR05978, encoded by SLC7A9 and SLC7A6 and SLC3A1. PMID 14770309, 14770310.
- citrulline [cytosol] + Na+ [extracellular] + tyrosine [extracellular] -> citrulline [extracellular] + Na+ [cytosol] + tyrosine [cytosol]. MAR05866, encoded by SLC7A6. PMID 14770309, 14770310.
- citrulline [extracellular] + cysteine [cytosol] -> citrulline [cytosol] + cysteine [extracellular]. MAR05979, encoded by SLC7A9 and SLC7A6 and SLC3A1. PMID 14770309, 14770310.
- citrulline [cytosol] + cysteine [extracellular] + Na+ [extracellular] -> citrulline [extracellular] + cysteine [cytosol] + Na+ [cytosol]. MAR05871, encoded by SLC7A6. PMID 14770309, 14770310.
- citrulline [extracellular] + leucine [cytosol] -> citrulline [cytosol] + leucine [extracellular]. MAR05980, encoded by SLC7A9 and SLC7A6 and SLC3A1. PMID 14770309, 14770310.
- citrulline [cytosol] + leucine [extracellular] + Na+ [extracellular] -> citrulline [extracellular] + leucine [cytosol] + Na+ [cytosol]. MAR05876, encoded by SLC7A6. PMID 14770309, 14770310.
- citrulline [extracellular] + proline [cytosol] -> citrulline [cytosol] + proline [extracellular]. MAR05981, encoded by SLC7A9 and SLC7A6 and SLC3A1. PMID 14770309, 14770310.
- citrulline [cytosol] + Na+ [extracellular] + proline [extracellular] -> citrulline [extracellular] + Na+ [cytosol] + proline [cytosol]. MAR05881, encoded by SLC7A6. PMID 14770309, 14770310.
- citrulline [extracellular] + valine [cytosol] -> citrulline [cytosol] + valine [extracellular]. MAR05983, encoded by SLC7A9 and SLC7A6 and SLC3A1. PMID 14770309, 14770310.
- citrulline [cytosol] + Na+ [extracellular] + valine [extracellular] -> citrulline [extracellular] + Na+ [cytosol] + valine [cytosol]. MAR05891, encoded by SLC7A6. PMID 14770309, 14770310.
- citrulline [extracellular] + threonine [cytosol] -> citrulline [cytosol] + threonine [extracellular]. MAR05984, encoded by SLC7A9 and SLC7A6 and SLC3A1. PMID 14770309, 14770310.
- citrulline [cytosol] + Na+ [extracellular] + threonine [extracellular] -> citrulline [extracellular] + Na+ [cytosol] + threonine [cytosol]. MAR05896, encoded by SLC7A6. PMID 14770309, 14770310.
- citrulline [extracellular] + homoserine [cytosol] -> citrulline [cytosol] + homoserine [extracellular]. MAR05985, encoded by SLC7A9 and SLC7A6 and SLC3A1. PMID 14770309, 14770310.
- citrulline [cytosol] + homoserine [extracellular] + Na+ [extracellular] -> citrulline [extracellular] + homoserine [cytosol] + Na+ [cytosol]. MAR05901, encoded by SLC7A6. PMID 14770309, 14770310.
- citrulline [extracellular] + isoleucine [cytosol] -> citrulline [cytosol] + isoleucine [extracellular]. MAR05986, encoded by SLC7A9 and SLC7A6 and SLC3A1. PMID 14770309, 14770310.
- citrulline [cytosol] + isoleucine [extracellular] + Na+ [extracellular] -> citrulline [extracellular] + isoleucine [cytosol] + Na+ [cytosol]. MAR05906, encoded by SLC7A6. PMID 14770309, 14770310.
- isoleucine [cytosol] -> isoleucine [extracellular]. MAR05092, encoded by (SLC7A8 and SLC3A2) or SLC7A2 or SLC7A5 or SLC36A1 or SLC7A1 or SLC43A1 or SLC7A7 or SLC7A3 or SLC43A2. PMID 12930836, 16288981, 911815, 10049700, 10574970, 11389679, 11557028, 11564694, 12824232, 14574404. Closed in the default model.
- isoleucine [extracellular] + Na+ [extracellular] -> isoleucine [cytosol] + Na+ [cytosol]. MAR05316, encoded by SLC6A15 or SLC6A19 or SLC6A14. PMID 12930836, 17322374. Closed in the default model.
- glycine [cytosol] + isoleucine [extracellular] <-> glycine [extracellular] + isoleucine [cytosol]. MAR05472, encoded by SLC7A5. PMID 14770309, 14770310.
- glycine [extracellular] + Na+ [extracellular] -> glycine [cytosol] + Na+ [cytosol]. MAR05320, encoded by SLC38A1 or SLC38A2 or SLC38A4 or SLC6A19 or SLC6A14. PMID 12845534, 10823827, 11452978, 15632147. Closed in the default model.
- glycine [cytosol] + serine [extracellular] <-> glycine [extracellular] + serine [cytosol]. MAR05460, encoded by SLC7A5 or SLC7A10 or SLC3A2. PMID 14770309, 14770310.
- glycine [cytosol] + tryptophan [extracellular] <-> glycine [extracellular] + tryptophan [cytosol]. MAR05462, encoded by SLC7A5. PMID 14770309, 14770310.
- glycine [cytosol] + phenylalanine [extracellular] <-> glycine [extracellular] + phenylalanine [cytosol]. MAR05463, encoded by SLC7A5. PMID 14770309, 14770310.
- glycine [cytosol] + tyrosine [extracellular] <-> glycine [extracellular] + tyrosine [cytosol]. MAR05464, encoded by SLC7A5. PMID 14770309, 14770310.
- glycine [cytosol] + leucine [extracellular] <-> glycine [extracellular] + leucine [cytosol]. MAR05466, encoded by SLC7A5. PMID 14770309, 14770310.
- glycine [cytosol] + proline [extracellular] <-> glycine [extracellular] + proline [cytosol]. MAR05467, encoded by SLC7A5. PMID 14770309, 14770310.
- glycine [cytosol] + valine [extracellular] <-> glycine [extracellular] + valine [cytosol]. MAR05469, encoded by SLC7A5. PMID 14770309, 14770310.
- glycine [cytosol] + threonine [extracellular] <-> glycine [extracellular] + threonine [cytosol]. MAR05470, encoded by SLC7A5 or SLC7A10 or SLC3A2. PMID 14770309, 14770310.
- glycine [cytosol] + homoserine [extracellular] <-> glycine [extracellular] + homoserine [cytosol]. MAR05471, encoded by SLC7A5. PMID 14770309, 14770310.
- glutamine [cytosol] + glycine [extracellular] + Na+ [extracellular] -> glutamine [extracellular] + glycine [cytosol] + Na+ [cytosol]. MAR05588, encoded by SLC7A6 or SLC7A5. PMID 14770309, 14770310.
- glutamine [cytosol] + leucine [extracellular] <-> glutamine [extracellular] + leucine [cytosol]. MAR05493, encoded by SLC7A5. PMID 14770309, 14770310.
- glutamine [cytosol] + proline [extracellular] <-> glutamine [extracellular] + proline [cytosol]. MAR05494, encoded by SLC7A5. PMID 14770309, 14770310.
- glutamine [cytosol] + valine [extracellular] <-> glutamine [extracellular] + valine [cytosol]. MAR05496, encoded by SLC7A5. PMID 14770309, 14770310.
- glutamine [cytosol] + threonine [extracellular] <-> glutamine [extracellular] + threonine [cytosol]. MAR05497, encoded by SLC7A5 or SLC7A10 or SLC3A2. PMID 14770309, 14770310.
- glutamine [cytosol] + homoserine [extracellular] <-> glutamine [extracellular] + homoserine [cytosol]. MAR05498, encoded by SLC7A5. PMID 14770309, 14770310.
- glutamine [cytosol] + isoleucine [extracellular] <-> glutamine [extracellular] + isoleucine [cytosol]. MAR05499, encoded by SLC7A5. PMID 14770309, 14770310.
- glutamine [extracellular] + glycine [cytosol] + Na+ [extracellular] -> glutamine [cytosol] + glycine [extracellular] + Na+ [cytosol]. MAR05617, encoded by SLC7A6 or SLC7A5. PMID 14770309, 14770310.
- glutamine [cytosol] + Na+ [extracellular] + serine [extracellular] -> glutamine [extracellular] + Na+ [cytosol] + serine [cytosol]. MAR05634, encoded by SLC7A6 or SLC1A5. PMID 14770309, 14770310.
- glutamine [extracellular] + Na+ [extracellular] + serine [cytosol] -> glutamine [cytosol] + Na+ [cytosol] + serine [extracellular]. MAR05619, encoded by SLC7A6 or SLC1A5. PMID 14770309, 14770310.
- glutamine [cytosol] + methionine [extracellular] + Na+ [extracellular] -> glutamine [extracellular] + methionine [cytosol] + Na+ [cytosol]. MAR05649, encoded by SLC7A6 or SLC7A5. PMID 14770309, 14770310.
- glutamine [extracellular] + methionine [cytosol] + Na+ [extracellular] -> glutamine [cytosol] + methionine [extracellular] + Na+ [cytosol]. MAR05620, encoded by SLC7A6 or SLC7A5. PMID 14770309, 14770310.
- glutamine [cytosol] + Na+ [extracellular] + tryptophan [extracellular] -> glutamine [extracellular] + Na+ [cytosol] + tryptophan [cytosol]. MAR05664, encoded by SLC7A6 or SLC7A5. PMID 14770309, 14770310.
- glutamine [extracellular] + Na+ [extracellular] + tryptophan [cytosol] -> glutamine [cytosol] + Na+ [cytosol] + tryptophan [extracellular]. MAR05621, encoded by SLC7A6 or SLC7A5. PMID 14770309, 14770310.
- glutamine [cytosol] + Na+ [extracellular] + phenylalanine [extracellular] -> glutamine [extracellular] + Na+ [cytosol] + phenylalanine [cytosol]. MAR05679, encoded by SLC7A6. PMID 14770309, 14770310.
- glutamine [extracellular] + Na+ [extracellular] + phenylalanine [cytosol] -> glutamine [cytosol] + Na+ [cytosol] + phenylalanine [extracellular]. MAR05622, encoded by SLC7A6 or SLC7A5. PMID 14770309, 14770310.
- glutamine [cytosol] + Na+ [extracellular] + tyrosine [extracellular] -> glutamine [extracellular] + Na+ [cytosol] + tyrosine [cytosol]. MAR05694, encoded by SLC7A6. PMID 14770309, 14770310.
- glutamine [extracellular] + Na+ [extracellular] + tyrosine [cytosol] -> glutamine [cytosol] + Na+ [cytosol] + tyrosine [extracellular]. MAR05623, encoded by SLC7A6 or SLC7A5. PMID 14770309, 14770310.
- cysteine [extracellular] + glutamine [cytosol] + Na+ [extracellular] -> cysteine [cytosol] + glutamine [extracellular] + Na+ [cytosol]. MAR05709, encoded by SLC7A6 or SLC1A5 or SLC1A4. PMID 14770309, 14770310.
- cysteine [cytosol] + valine [extracellular] <-> cysteine [extracellular] + valine [cytosol]. MAR05553, encoded by SLC7A5. PMID 14770309, 14770310.
- cysteine [cytosol] + threonine [extracellular] <-> cysteine [extracellular] + threonine [cytosol]. MAR05554, encoded by SLC7A5. PMID 14770309, 14770310.
- cysteine [cytosol] + homoserine [extracellular] <-> cysteine [extracellular] + homoserine [cytosol]. MAR05555, encoded by SLC7A5. PMID 14770309, 14770310.
- cysteine [cytosol] + isoleucine [extracellular] <-> cysteine [extracellular] + isoleucine [cytosol]. MAR05556, encoded by SLC7A5. PMID 14770309, 14770310.
- cysteine [extracellular] + glycine [cytosol] + Na+ [extracellular] -> cysteine [cytosol] + glycine [extracellular] + Na+ [cytosol]. MAR05707, encoded by SLC7A6. PMID 14770309, 14770310.
- cysteine [cytosol] + glycine [extracellular] + Na+ [extracellular] -> cysteine [extracellular] + glycine [cytosol] + Na+ [cytosol]. MAR05594, encoded by SLC7A6 or SLC7A5. PMID 14770309, 14770310.
- cysteine [extracellular] + Na+ [extracellular] + serine [cytosol] -> cysteine [cytosol] + Na+ [cytosol] + serine [extracellular]. MAR05710, encoded by SLC7A6 or SLC1A5 or SLC1A4. PMID 14770309, 14770310.
- cysteine [cytosol] + glutamine [extracellular] + Na+ [extracellular] -> cysteine [extracellular] + glutamine [cytosol] + Na+ [cytosol]. MAR05624, encoded by SLC7A6 or SLC1A5. PMID 14770309, 14770310.
- cysteine [extracellular] + methionine [cytosol] + Na+ [extracellular] -> cysteine [cytosol] + methionine [extracellular] + Na+ [cytosol]. MAR05711, encoded by SLC7A6. PMID 14770309, 14770310.
- cysteine [cytosol] + Na+ [extracellular] + serine [extracellular] -> cysteine [extracellular] + Na+ [cytosol] + serine [cytosol]. MAR05639, encoded by SLC7A6 or SLC1A5 or SLC1A4. PMID 14770309, 14770310.
- cysteine [extracellular] + Na+ [extracellular] + tryptophan [cytosol] -> cysteine [cytosol] + Na+ [cytosol] + tryptophan [extracellular]. MAR05712, encoded by SLC7A6. PMID 14770309, 14770310.
- cysteine [cytosol] + methionine [extracellular] + Na+ [extracellular] -> cysteine [extracellular] + methionine [cytosol] + Na+ [cytosol]. MAR05654, encoded by SLC7A6 or SLC7A5. PMID 14770309, 14770310.
- cysteine [extracellular] + Na+ [extracellular] + phenylalanine [cytosol] -> cysteine [cytosol] + Na+ [cytosol] + phenylalanine [extracellular]. MAR05713, encoded by SLC7A6. PMID 14770309, 14770310.
- cysteine [cytosol] + Na+ [extracellular] + tryptophan [extracellular] -> cysteine [extracellular] + Na+ [cytosol] + tryptophan [cytosol]. MAR05669, encoded by SLC7A6 or SLC7A5. PMID 14770309, 14770310.
- cysteine [extracellular] + Na+ [extracellular] + tyrosine [cytosol] -> cysteine [cytosol] + Na+ [cytosol] + tyrosine [extracellular]. MAR05714, encoded by SLC7A6. PMID 14770309, 14770310.
- cysteine [cytosol] + Na+ [extracellular] + phenylalanine [extracellular] -> cysteine [extracellular] + Na+ [cytosol] + phenylalanine [cytosol]. MAR05684, encoded by SLC7A6. PMID 14770309, 14770310.
- cysteine [extracellular] + leucine [cytosol] + Na+ [extracellular] -> cysteine [cytosol] + leucine [extracellular] + Na+ [cytosol]. MAR05715, encoded by SLC7A6. PMID 14770309, 14770310.
- cysteine [cytosol] + Na+ [extracellular] + tyrosine [extracellular] -> cysteine [extracellular] + Na+ [cytosol] + tyrosine [cytosol]. MAR05699, encoded by SLC7A6. PMID 14770309, 14770310.
- cysteine [extracellular] + Na+ [extracellular] + proline [cytosol] -> cysteine [cytosol] + Na+ [cytosol] + proline [extracellular]. MAR05716, encoded by SLC7A6. PMID 14770309, 14770310.
- cysteine [cytosol] + leucine [extracellular] + Na+ [extracellular] -> cysteine [extracellular] + leucine [cytosol] + Na+ [cytosol]. MAR05730, encoded by SLC7A6. PMID 14770309, 14770310.
- cysteine [extracellular] + Na+ [extracellular] + valine [cytosol] -> cysteine [cytosol] + Na+ [cytosol] + valine [extracellular]. MAR05718, encoded by SLC7A6. PMID 14770309, 14770310.
- cysteine [cytosol] + Na+ [extracellular] + proline [extracellular] -> cysteine [extracellular] + Na+ [cytosol] + proline [cytosol]. MAR05745, encoded by SLC7A6. PMID 14770309, 14770310.

Subsystem: Transport reactions